AUG15_reduced_model_CF_ZeLa_P2_Bio145 (LewisLabUCSD/iCHO3K): BILE ACID SYNTHESIS
Organism: an organism or community that the file does not name
55 reactions and 43 genes.

1. GMP synthase
   atp c10h12n5o13p3 + ammonium + xanthosine 5'-phosphate => amp c10h12n5o7p + 2 H+ + diphosphate + gmp c10h12n5o8p  (cytosol)
   Genes: Gmps

2. Choloyl-CoA:glycine N-choloyltransferase, EC 2.3.1.65
   choloyl-coa(4-) + taurine c2h7no3s <=> CoA + taurocholic acid c26h45no7s  (cytosol)
   Genes: Baat

3. Cholesterol 25-Hydroxylase
   o2 + H+ + NADPH + chsterol c => h2o + NADP+ + 25-hydroxycholesterol  (endoplasmic reticulum)
   Genes: Ch25h

4. Cholest-5-ene-3beta,7alpha-diol:NAD+ 3-oxidoreductase Bile acid biosynthesis EC:1.1.1.181
   NADP+ + 25-hydroxycholesterol <=> H+ + NADPH + 7alpha-hydroxycholest-4-en-3-one  (endoplasmic reticulum)
   Genes: Hsd3b7

5. sterol 12-alpha-hydroxylase, EC 1.14.13.95
   o2 + H+ + NADPH + 7alpha-hydroxycholest-4-en-3-one => h2o + NADP+ + 7alpha,12alpha-dihydroxycholest-4-en-3-one  (endoplasmic reticulum)
   Genes: LOC100770995

6. Active transport
   h2o [endoplasmic reticulum] + atp c10h12n5o13p3 [endoplasmic reticulum] + 7alpha,12alpha-dihydroxycholest-4-en-3-one [endoplasmic reticulum] => H+ [endoplasmic reticulum] + adp c10h12n5o10p2 [endoplasmic reticulum] + phosphate [endoplasmic reticulum] + 7alpha,12alpha-dihydroxycholest-4-en-3-one [cytosol]

7. aldo-keto reductase family 1, member D1 (delta 4-3-ketosteroid-5-beta-reductase), EC 1.3.99.6
   H+ + NADPH + 7alpha,12alpha-dihydroxycholest-4-en-3-one => NADP+ + 7alpha,12alpha-dihydroxy-5beta-cholestan-3-one  (cytosol)
   Genes: Akr1d1

8. aldo-keto reductase family 1, member C4 (chlordecone reductase; 3-alpha hydroxysteroid dehydrogenase, type I; dihydrodiol dehydrogenase 4), EC 1.1.1.50
   H+ + NADH + 7alpha,12alpha-dihydroxy-5beta-cholestan-3-one => NAD+ + 3alpha,7alpha,12alpha-trihydroxy-5beta-cholestane  (cytosol)
   Genes: LOC100770100

9. GapFill-R04807
   H+ + o2 + NADPH + 3alpha,7alpha,12alpha-trihydroxy-5beta-cholestane <=> h2o + NADP+ + 5beta-Cholestane-3alpha,7alpha,12alpha,26-tetrol  (cytosol)
   Genes: LOC100751584

10. RE2625
   NAD+ + 5beta-Cholestane-3alpha,7alpha,12alpha,26-tetrol <=> H+ + NADH + (25R)-3alpha,7alpha,12alpha-trihydroxy-5beta-cholestan-26-al  (cytosol)

11. Aldehyde Dehydrogenase (NAD+)
   2 H+ + NADH + 3alpha,7alpha,12alpha-trihydroxy-5beta-cholestanoate <=> h2o + NAD+ + (25R)-3alpha,7alpha,12alpha-trihydroxy-5beta-cholestan-26-al  (cytosol)
   Genes: Aldh9a1 or LOC100757371

12. GapFill-R08726
   2 H+ + 2 o2 + 2 NADPH + 27-hydroxycholesterol <=> 3 h2o + 2 NADP+ + 3beta-hydroxy-5-cholestene-27-oate  (cytosol)
   Genes: LOC100751584

13. RE1830
   h2o + NADP+ + 3beta-hydroxy-5-cholestenal <=> 2 H+ + NADPH + 3beta-hydroxy-5-cholestene-27-oate  (cytosol)

14. Alpha-Methylacyl Coenzyme A Racemase
   (25r)-3alpha,7alpha,12alpha-trihydroxy-5beta-cholestan-26-oyl coenzyme a => (25s)-3alpha,7alpha,12alpha-trihydroxy-5beta-cholestan-26-oyl coenzyme a  (mitochondrion)
   Genes: LOC100758278

15. Acyl Coenzyme A Oxidase
   o2 + (25s)-3alpha,7alpha,12alpha-trihydroxy-5beta-cholestan-26-oyl coenzyme a => hydrogen peroxide + 3alpha,7alpha,12alpha-trihydroxy-5beta-cholest-24-enoyl coenzyme a  (mitochondrion)
   Genes: Acox3 or Acox1

16. Propanoyl Coenzyme A C-Acyltransferase
   CoA + 3a,7a,12a-trihydroxy-5b-24-oxocholestanoyl coenzyme a => propanoyl-coa + choloyl-coa(4-)  (mitochondrion)
   Genes: LOC100754813 or Scp2 or Myo5b

17. RE1834
   h2o + choloyl-coa(4-) <=> CoA + H+ + cholate c  (mitochondrion)
   Genes: LOC100772859 or Acot7

18. RE2649
   h2o + propanoyl-coa => CoA + H+ + propionate (n-c3:0)  (mitochondrion)
   Genes: LOC100753522 or Acot7

19. 5-beta-cholestane-3-alpha,7-alpha,12-alpha-triol 27-hydroxylase
   NADP+ + 5beta-Cholestane-3alpha,7alpha,12alpha,26-tetrol => H+ + NADPH + 3alpha,7alpha,12alpha-trihydroxy-5beta-cholestan-26-al  (mitochondrion)
   Genes: LOC100751584 and Fdx1 and Fdxr

20. 5-beta-cholestane-3-alpha,7-alpha,12-alpha-triol 27-hydroxylase, EC 1.14.13.15
   h2o + NADP+ + 3alpha,7alpha,12alpha-trihydroxy-5beta-cholestan-26-al <=> 2 H+ + NADPH + 3alpha,7alpha,12alpha-trihydroxy-5beta-cholestanoate  (mitochondrion)
   Genes: LOC100751584 and Fdx1 and Fdxr

21. RE2626M
   5 H+ + 3 o2 + 6 reduced + (25R)-3alpha,7alpha,12alpha-trihydroxy-5beta-cholestan-26-al <=> 4 h2o + 3alpha,7alpha,12alpha-trihydroxy-5beta-cholestanoate + 6 oxidized  (mitochondrion)
   Genes: LOC100751584

22. RE1804M
   5 H+ [cytosol] + 3 o2 [cytosol] + 3alpha,7alpha,26-trihydroxy-5beta-cholestane [mitochondrion] + 6 reduced [cytosol] <=> 4 h2o [mitochondrion] + 6 oxidized [mitochondrion] + 3alpha,7alpha-dihydroxy-5beta-cholestan-26-al [mitochondrion]
   Genes: LOC100751584

23. RE2625M
   5 H+ [cytosol] + 3 o2 [cytosol] + 6 reduced [cytosol] + 5beta-Cholestane-3alpha,7alpha,12alpha,26-tetrol [mitochondrion] <=> 4 h2o [mitochondrion] + 6 oxidized [mitochondrion] + (25R)-3alpha,7alpha,12alpha-trihydroxy-5beta-cholestan-26-al [mitochondrion]
   Genes: LOC100751584

24. RE1807
   h2o + NADP+ + 3alpha,7alpha-dihydroxy-5beta-cholestan-26-al <=> 2 H+ + NADPH + 3alpha,7alpha-dihydroxy-5beta-cholestanate  (mitochondrion)
   Genes: LOC100751584 and Fdx1 and Fdxr

25. Aldehyde Dehydrogenase (NAD+)
   2 H+ + NADH + 3alpha,7alpha,12alpha-trihydroxy-5beta-cholestanoate => h2o + NAD+ + (25R)-3alpha,7alpha,12alpha-trihydroxy-5beta-cholestan-26-al  (mitochondrion)
   Genes: Aldh2 or Aldh1b1 or Aldh7a1

26. 5-beta-cytochrome P450, family 27, subfamily A, polypeptide 1, EC 1.14.13.15
   H+ + o2 + NADPH + 3alpha,7alpha-dihydroxy-5beta-cholestane => h2o + NADP+ + 3alpha,7alpha,26-trihydroxy-5beta-cholestane  (mitochondrion)
   Genes: LOC100751584 and Fdx1 and Fdxr

27. cytochrome P450, family 7, subfamily A, polypeptide 1, EC 1.14.13.17
   o2 + H+ + NADPH + chsterol c => h2o + NADP+ + 7 alpha-hydroxycholesterol  (endoplasmic reticulum)
   Genes: Cyp7a1

28. RE1796, EC 1.1.1.181
   NAD+ + 7 alpha-hydroxycholesterol => H+ + NADH + 7alpha-hydroxycholest-4-en-3-one  (endoplasmic reticulum)
   Genes: Hsd3b7

29. hydroxy-delta-5-steroid dehydrogenase, 3 beta- and steroid delta-isomerase 7, EC 1.1.1.181
   NADP+ + 7 alpha-hydroxycholesterol => H+ + NADPH + 7alpha-hydroxycholest-4-en-3-one  (endoplasmic reticulum)
   Genes: Hsd3b7

30. alcohol dehydrogenase Bile acid biosynthesis EC:1.1.1.1
   NAD+ + 3alpha,7alpha,26-trihydroxy-5beta-cholestane <=> H+ + NADH + 3alpha,7alpha-dihydroxy-5beta-cholestan-26-al  (cytosol)
   Genes: LOC100767061 or Adh7 or Adh5

31. 3Alpha, 7Alpha-Dihydroxy-5Beta-Cholestan-26-Al:NAD+ Oxidoreductase Bile Acid Biosynthesis
   h2o + NAD+ + 3alpha,7alpha-dihydroxy-5beta-cholestan-26-al <=> 2 H+ + NADH + 3alpha,7alpha-dihydroxy-5beta-cholestanate  (cytosol)
   Genes: LOC100757658 or Aldh2 or Aldh1b1 or Aldh9a1 or Aldh7a1

32. RE1796
   NAD+ + 20-hydroxycholesterol <=> H+ + NADH + 7alpha-hydroxycholest-4-en-3-one  (mitochondrion)
   Genes: LOC100770922

33. RE1810
   2 NADP+ + 3alpha,7alpha-dihydroxy-5beta-cholestane <=> 2 H+ + 2 NADPH + 7alpha-hydroxycholest-4-en-3-one  (mitochondrion)

34. RE1827
   NADP+ + 27-hydroxycholesterol <=> H+ + NADPH + 3beta-hydroxy-5-cholestenal  (cytosol)

35. Palmitoyl Coenzyme A Hydrolase
   h2o + propanoyl-coa <=> H+ + CoA + propionate (n-c3:0)  (cytosol)
   Genes: LOC100753259 or LOC100753824 or Acot7 or Baat or LOC100756541 or Them5 or Them4 or LOC100772859 or LOC100773433 or LOC118238884

36. Very-long-chain-fatty-acid-CoA ligase, EC 6.2.1.7
   CoA + atp c10h12n5o13p3 + 3alpha,7alpha,12alpha-trihydroxy-5beta-cholestanoate => diphosphate + amp c10h12n5o7p + 3alpha,7alpha,12alpha-trihydroxy-5beta-cholestanoyl-coa  (peroxisome)
   Genes: Slc27a2

37. alpha-methylacyl-CoA racemase
   3alpha,7alpha,12alpha-trihydroxy-5beta-cholestanoyl-coa => 3alpha,7alpha,12alpha-trihydroxy-5beta-cholestanoyl-coa(s)  (peroxisome)
   Genes: LOC100758278

38. acyl-Coenzyme A oxidase 2, branched chain
   o2 + FADH2 + 3alpha,7alpha,12alpha-trihydroxy-5beta-cholestanoyl-coa(s) => 2 h2o + FAD + 3alpha,7alpha,12alpha-trihydroxy-5beta-cholest-24-enoyl-coa  (peroxisome)
   Genes: Acox2

39. (24R,25R)-3alpha,7alpha,12alpha,24-tetrahydroxy-5beta-cholestanoyl- CoA hydro-lyase
   h2o + 3alpha,7alpha,12alpha-trihydroxy-5beta-cholest-24-enoyl-coa => 3alpha,7alpha,12alpha,24-tetrahydroxy-5beta-cholestanoyl-coa  (peroxisome)
   Genes: Hsd17b4

40. hydroxysteroid (17-beta) dehydrogenase 4
   NAD+ + 3alpha,7alpha,12alpha,24-tetrahydroxy-5beta-cholestanoyl-coa => H+ + NADH + 3alpha,7alpha,12alpha-trihydroxy-5beta-24-oxocholestanoyl-coa  (peroxisome)
   Genes: Hsd17b4

41. peroxisomal thiolase 2, EC 2.3.1.176
   CoA + 3alpha,7alpha,12alpha-trihydroxy-5beta-24-oxocholestanoyl-coa => choloyl-coa(4-) + propanoyl-coa  (peroxisome)
   Genes: Scp2

42. bile acid Coenzyme A: amino acid N-acyltransferase, EC 2.3.1.65
   taurine c2h7no3s + choloyl-coa(4-) => CoA + taurocholic acid c26h45no7s  (peroxisome)
   Genes: Baat

43. Propanoyl Coenzyme A:Acetyl Coenzyme A C-Acyltransferase Bile Acid Biosynthesis
   4 H+ + chenodeoxycholoyl coenzyme a + propanoyl-coa => h2o + CoA + 3alpha,7alpha-dihydroxy-5beta-cholestanoyl-coa  (peroxisome)
   Genes: (Acaa2 and Hadhb) or (Hadhb and LOC100754813)

44. alpha-methylacyl-CoA oxidase
   0.5 o2 + 3alpha,7alpha-dihydroxy-5beta-cholestanoyl-coa => h2o + 3alpha,7alpha-dihydroxy-5beta-cholest-24-enoyl-coa  (peroxisome)
   Genes: Acox2 or LOC100758278

45. 3Alpha, 7Alpha, 12Alpha-Trihydroxy-5Beta-Cholest-24-Enoyl Coenzyme A Hydratase
   h2o + 3alpha,7alpha-dihydroxy-5beta-cholest-24-enoyl-coa => 3alpha,7alpha,24-trihydroxy-5beta-cholestanoyl-coa  (peroxisome)
   Genes: Hsd17b4

46. Hydroxysteroid (17-Beta) Dehydrogenase 4
   o2 + 2 H+ + 2 NADPH + 3alpha,7alpha,24-trihydroxy-5beta-cholestanoyl-coa => 3 h2o + 2 NADP+ + 3alpha,7alpha-dihydroxy-5beta-cholest-24-enoyl-coa  (peroxisome)
   Genes: Hsd17b4

47. hydroxysteroid (17-beta) dehydrogenase 4
   h2o + NADP+ + 3alpha,7alpha-dihydroxy-5beta-cholest-24-enoyl-coa => H+ + NADPH + 3alpha,7alpha-dihydroxy-5beta-24-oxocholestanoyl-coa  (peroxisome)
   Genes: Hsd17b4

48. peroxisomal thiolase 2
   CoA + 3alpha,7alpha-dihydroxy-5beta-24-oxocholestanoyl-coa => chenodeoxycholoyl coenzyme a + propanoyl-coa  (peroxisome)
   Genes: Scp2

49. 3Alpha, 7Alpha, 12Alpha-Trihydroxy-5Beta-Cholest-24-Enoyl Coenzyme A Hydratase
   NAD+ + 3alpha,7alpha,24-trihydroxy-5beta-cholestanoyl-coa => H+ + NADH + 3alpha,7alpha-dihydroxy-24-oxo-5beta-cholestanoyl coenzyme a  (peroxisome)
   Genes: Hsd17b4

50. Propanoyl Coenzyme A C-Acyltransferase
   CoA + 3alpha,7alpha-dihydroxy-24-oxo-5beta-cholestanoyl coenzyme a => chenodeoxycholoyl coenzyme a + propanoyl-coa  (peroxisome)
   Genes: LOC100754813 or Scp2 or Myo5b

51. Alpha-Methylacyl Coenzyme A Racemase
   3alpha,7alpha-dihydroxy-5beta-cholestanoyl-coa <=> 25(s)dhca coenzyme a  (peroxisome)
   Genes: LOC100758278

52. 3Alpha, 7Alpha, 12Alpha-Trihydroxy-5Beta-Cholestanoyl Coenzyme A 24-Hydroxylase
   o2 + 25(s)dhca coenzyme a => hydrogen peroxide + 3alpha,7alpha-dihydroxy-5beta-cholest-24-enoyl-coa  (peroxisome)
   Genes: Acox2

53. Propionyl Coenzyme A C2-Trimethyltridecanoyltransferase
   o2 + CoA + 3alpha,7alpha-dihydroxy-5beta-cholestanoyl-coa => h2o + chenodeoxycholoyl coenzyme a + propanoyl-coa  (peroxisome)
   Genes: Scp2

54. hydroxysteroid (17-beta) dehydrogenase 4
   h2o + NADP+ + 3alpha,7alpha,12alpha-trihydroxy-5beta-cholest-24-enoyl-coa => H+ + NADPH + 3alpha,7alpha,12alpha-trihydroxy-5beta-24-oxocholestanoyl-coa  (peroxisome)
   Genes: Hsd17b4

55. acyl-Coenzyme A dehydrogenase family, member 9 Bile acid biosynthesis EC:1.3.3.6
   o2 + 3alpha,7alpha,12alpha-trihydroxy-5beta-cholestanoyl-coa => hydrogen peroxide + 3alpha,7alpha,12alpha-trihydroxy-5beta-cholest-24-enoyl-coa  (peroxisome)
   Genes: Acad9